A KEGG organism pathway
Organism: Chryseobacterium balustinum (Prokaryotes > Bacteria > Bacteroidota > Chryseobacterium)
The steps and any description are KEGG's general ones. This genome's genes are matched to them by orthology.
Only part of this genome's gene assignments is listed here.

Reaction sequence 1
Step 1: D-Fructose 6-phosphate + D-Glyceraldehyde 3-phosphate <=> D-Erythrose 4-phosphate + D-Xylulose 5-phosphate (R01067, EC 2.2.1.1). Catalysed by transketolase: EB354_15515, EB354_15520.
Step 2: D-Erythrose 4-phosphate + D-Fructose 6-phosphate <=> Sedoheptulose 7-phosphate + D-Glyceraldehyde 3-phosphate. Sedoheptulose 7-phosphate + D-Glyceraldehyde 3-phosphate <=> D-Erythrose 4-phosphate + D-Fructose 6-phosphate (R08575, EC 2.2.1.2). Catalysed by transaldolase: fsa (EB354_08305).
Step 3: Sedoheptulose 7-phosphate + D-Glyceraldehyde 3-phosphate <=> D-Ribose 5-phosphate + D-Xylulose 5-phosphate (R01641, EC 2.2.1.1). Catalysed by transketolase: EB354_15515, EB354_15520.
Step 4: D-Xylulose 5-phosphate <=> D-Ribulose 5-phosphate. D-Ribulose 5-phosphate <=> D-Xylulose 5-phosphate (R01529, EC 5.1.3.1). Catalysed by ribulose-phosphate 3-epimerase: EB354_07290.
Step 5: D-Ribulose 5-phosphate <=> D-Ribose 5-phosphate. D-Ribose 5-phosphate <=> D-Ribulose 5-phosphate (R01056, EC 5.3.1.6). Catalysed by ribose 5-phosphate isomerase B: rpiB (EB354_20080).

Reaction sequence 2
Step 1: D-Galacturonate <=> D-Tagaturonate (R01983, EC 5.3.1.12). Catalysed by glucuronate isomerase: EB354_16790.
Step 2: D-Tagaturonate <=> D-Altronate. D-Altronate + NAD+ <=> D-Tagaturonate + NADH + H+ (R02555, EC 1.1.1.58). Catalysed by tagaturonate reductase: EB354_16770.
Step 3: D-Altronate <=> 2-Dehydro-3-deoxy-D-gluconate. D-Altronate <=> 2-Dehydro-3-deoxy-D-gluconate + H2O (R01540, EC 4.2.1.7). Catalysed by altronate hydrolase: EB354_16765.
Step 4: 2-Dehydro-3-deoxy-D-gluconate <=> 2-Dehydro-3-deoxy-6-phospho-D-gluconate. ATP + 2-Dehydro-3-deoxy-D-gluconate <=> ADP + 2-Dehydro-3-deoxy-6-phospho-D-gluconate (R01541, EC 2.7.1.45). Catalysed by 2-dehydro-3-deoxygluconokinase: EB354_16785.
Step 5: 2-Dehydro-3-deoxy-6-phospho-D-gluconate <=> Pyruvate + D-Glyceraldehyde 3-phosphate. 2-Dehydro-3-deoxy-6-phospho-D-gluconate <=> D-Glyceraldehyde 3-phosphate + Pyruvate (R05605, EC 4.1.2.14). Catalysed by 2-dehydro-3-deoxyphosphogluconate aldolase / (4S)-4-hydroxy-2-oxoglutarate aldolase: EB354_16780.

Reaction sequence 3
Step 1: Phosphoenolpyruvate + CO2 <=> Oxaloacetate. Orthophosphate + Oxaloacetate <=> H2O + Phosphoenolpyruvate + CO2 (R00345, EC 4.1.1.31). Catalysed by phosphoenolpyruvate carboxylase: EB354_09970.
Step 2: Oxaloacetate <=> (S)-Malate. (S)-Malate + NAD+ <=> Oxaloacetate + NADH + H+ (R00342, EC 1.1.1.37). Catalysed by malate dehydrogenase: EB354_04175.

Reaction sequence 4 (genes listed for only part of it)
Step 1: CO2 + D-Ribulose 1,5-bisphosphate <=> 3-Phospho-D-glycerate. Reaction R00024.
Step 2: 3-Phospho-D-glycerate <=> 3-Phospho-D-glyceroyl phosphate. ATP + 3-Phospho-D-glycerate <=> ADP + 3-Phospho-D-glyceroyl phosphate (R01512, EC 2.7.2.3). Catalysed by phosphoglycerate kinase: pgk (EB354_20070).
Step 3: 3-Phospho-D-glyceroyl phosphate <=> D-Glyceraldehyde 3-phosphate. D-Glyceraldehyde 3-phosphate + Orthophosphate + NAD+ <=> 3-Phospho-D-glyceroyl phosphate + NADH + H+ (R01061, EC 1.2.1.12). Catalysed by glyceraldehyde 3-phosphate dehydrogenase (phosphorylating): gap (EB354_16225).
Step 4: D-Glyceraldehyde 3-phosphate <=> Glycerone phosphate (R01015, EC 5.3.1.1). Catalysed by triosephosphate isomerase (TIM): EB354_12325.
Step 5: D-Glyceraldehyde 3-phosphate + Glycerone phosphate <=> D-Fructose 1,6-bisphosphate. D-Fructose 1,6-bisphosphate <=> Glycerone phosphate + D-Glyceraldehyde 3-phosphate (R01068, EC 4.1.2.13). Catalysed by fructose-bisphosphate aldolase, class II: EB354_19765.
Step 6: D-Fructose 1,6-bisphosphate <=> D-Fructose 6-phosphate. D-Fructose 1,6-bisphosphate + H2O <=> D-Fructose 6-phosphate + Orthophosphate (R00762, EC 3.1.3.11). Catalysed by fructose-1,6-bisphosphatase I: EB354_15070.
Step 7: D-Fructose 6-phosphate + D-Glyceraldehyde 3-phosphate <=> D-Erythrose 4-phosphate + D-Xylulose 5-phosphate. Reaction R01067 (EB354_15515, EB354_15520), as in step 1 of reaction sequence 1.
Step 8: D-Erythrose 4-phosphate + Glycerone phosphate <=> Sedoheptulose 1,7-bisphosphate. Sedoheptulose 1,7-bisphosphate <=> Glycerone phosphate + D-Erythrose 4-phosphate (R01829, EC 4.1.2.13). Catalysed by fructose-bisphosphate aldolase, class II: EB354_19765.
Step 9: From the product of step 7: D-Erythrose 4-phosphate + D-Fructose 6-phosphate <=> Sedoheptulose 7-phosphate + D-Glyceraldehyde 3-phosphate. Reaction R08575 (fsa), as in step 2 of reaction sequence 1.
Step 10: From the product of step 8: Sedoheptulose 1,7-bisphosphate <=> Sedoheptulose 7-phosphate. Reaction R01845.
Step 11: Sedoheptulose 7-phosphate + D-Glyceraldehyde 3-phosphate <=> D-Ribose 5-phosphate + D-Xylulose 5-phosphate. Reaction R01641 (EB354_15515, EB354_15520), as in step 3 of reaction sequence 1.
Step 12: D-Ribose 5-phosphate <=> D-Ribulose 5-phosphate. Reaction R01056 (rpiB), as in step 5 of reaction sequence 1.
Step 13: From the product of step 11: D-Xylulose 5-phosphate <=> D-Ribulose 5-phosphate. Reaction R01529 (EB354_07290), as in step 4 of reaction sequence 1.
Step 14: D-Ribulose 5-phosphate <=> D-Ribulose 1,5-bisphosphate. Reaction R01523.

Reaction sequence 5 (genes listed for only part of it)
Step 1: Acetyl-CoA <=> Pyruvate. Reaction R01196 or R10866.
Step 2: Pyruvate <=> Phosphoenolpyruvate. Reaction R00199 or R00206.
Step 3: Phosphoenolpyruvate <=> Oxaloacetate. Reaction R00345 (EB354_09970), as in step 1 of reaction sequence 3.
Step 4: Oxaloacetate <=> (S)-Malate. Reaction R00342 (EB354_04175), as in step 2 of reaction sequence 3.
Step 5: (S)-Malate <=> Fumarate. (S)-Malate <=> Fumarate + H2O (R01082, EC 4.2.1.2). Catalysed by fumarate hydratase, class I: EB354_19175; fumarate hydratase, class II: fumC (EB354_19180).
Step 6: Fumarate <=> Succinate. Quinone + Succinate <=> Hydroquinone + Fumarate (R02164, EC 1.3.5.1). Catalysed by succinate dehydrogenase flavoprotein subunit: EB354_09385, EB354_22350; succinate dehydrogenase iron-sulfur subunit: EB354_09390, EB354_22355; succinate dehydrogenase cytochrome b subunit: EB354_09380, EB354_22345.
Step 7: Succinate <=> Succinyl-CoA. ATP + Succinate + CoA <=> ADP + Orthophosphate + Succinyl-CoA (R00405, EC 6.2.1.5). Catalysed by succinyl-CoA synthetase alpha subunit: sucD (EB354_02875); succinyl-CoA synthetase beta subunit: EB354_00705.
Step 8: Succinyl-CoA <=> 2-Oxoglutarate. Reaction R01197.
Step 9: 2-Oxoglutarate <=> Isocitrate. Isocitrate + NADP+ <=> 2-Oxoglutarate + CO2 + NADPH + H+ (R00267, EC 1.1.1.42). Catalysed by isocitrate dehydrogenase: EB354_11940.
Step 10: Isocitrate <=> cis-Aconitate. Isocitrate <=> cis-Aconitate + H2O (R01900, EC 4.2.1.3). Catalysed by aconitate hydratase: EB354_21210; aconitate hydratase 2 / 2-methylisocitrate dehydratase: EB354_21215.
Step 11: cis-Aconitate <=> Citrate. Citrate <=> cis-Aconitate + H2O (R01325, EC 4.2.1.3). Catalysed by aconitate hydratase: EB354_21210; aconitate hydratase 2 / 2-methylisocitrate dehydratase: EB354_21215.
Step 12: Citrate <=> (3S)-Citryl-CoA. Reaction R01322.
Step 13: (3S)-Citryl-CoA <=> Oxaloacetate + Acetyl-CoA. Reaction R00354.

Reaction sequence 6 (genes listed for only part of it)
Step 1: Phenylacetic acid <=> Phenylacetyl-CoA. ATP + Phenylacetic acid + CoA <=> AMP + Diphosphate + Phenylacetyl-CoA (R02539, EC 6.2.1.30). Catalysed by phenylacetate-CoA ligase: EB354_00205, EB354_21350.
Step 2: Phenylacetyl-CoA <=> 2-(1,2-Epoxy-1,2-dihydrophenyl)acetyl-CoA. Phenylacetyl-CoA + Oxygen + NADPH + H+ <=> 2-(1,2-Epoxy-1,2-dihydrophenyl)acetyl-CoA + H2O + NADP+ (R09838, EC 1.14.13.149). Catalysed by ring-1,2-phenylacetyl-CoA epoxidase subunit PaaA: EB354_00215; ring-1,2-phenylacetyl-CoA epoxidase subunit PaaC: paaI (EB354_00225); ring-1,2-phenylacetyl-CoA epoxidase subunit PaaD: paaJ (EB354_00235).
Step 3: 2-(1,2-Epoxy-1,2-dihydrophenyl)acetyl-CoA <=> 2-Oxepin-2(3H)-ylideneacetyl-CoA (R09837, EC 5.3.3.18). Catalysed by 2-(1,2-epoxy-1,2-dihydrophenyl)acetyl-CoA isomerase: EB354_00240.
Step 4: 2-Oxepin-2(3H)-ylideneacetyl-CoA <=> 3-Oxo-5,6-dehydrosuberyl-CoA semialdehyde. 2-Oxepin-2(3H)-ylideneacetyl-CoA + H2O <=> 3-Oxo-5,6-dehydrosuberyl-CoA semialdehyde (R09836, EC 3.3.2.12). Catalysed by oxepin-CoA hydrolase / 3-oxo-5,6-dehydrosuberyl-CoA semialdehyde dehydrogenase: paaZ (EB354_00280).
Step 5: 3-Oxo-5,6-dehydrosuberyl-CoA semialdehyde <=> 3-Oxo-5,6-dehydrosuberyl-CoA. 3-Oxo-5,6-dehydrosuberyl-CoA semialdehyde + NADP+ + H2O <=> 3-Oxo-5,6-dehydrosuberyl-CoA + NADPH + H+ (R09820, EC 1.2.1.91). Catalysed by oxepin-CoA hydrolase / 3-oxo-5,6-dehydrosuberyl-CoA semialdehyde dehydrogenase: paaZ.
Step 6: 3-Oxo-5,6-dehydrosuberyl-CoA <=> 5-Carboxy-2-pentenoyl-CoA. 3-Oxo-5,6-dehydrosuberyl-CoA + CoA <=> 5-Carboxy-2-pentenoyl-CoA + Acetyl-CoA (R09839, EC 2.3.1.223). Catalysed by 2-(1,2-epoxy-1,2-dihydrophenyl)acetyl-CoA isomerase: EB354_00240.
Step 7: 5-Carboxy-2-pentenoyl-CoA <=> (3S)-3-Hydroxyadipyl-CoA. Reaction R06942.
Step 8: (3S)-3-Hydroxyadipyl-CoA <=> 3-Oxoadipyl-CoA. (3S)-3-Hydroxyadipyl-CoA + NAD+ <=> 3-Oxoadipyl-CoA + NADH + H+ (R06941, EC 1.1.1.157). Catalysed by 3-hydroxybutyryl-CoA dehydrogenase: EB354_00245, EB354_12405.
Step 9: 3-Oxoadipyl-CoA <=> Succinyl-CoA. Succinyl-CoA + Acetyl-CoA <=> CoA + 3-Oxoadipyl-CoA (R00829, EC 2.3.1.174). Catalysed by 3-oxoadipyl-CoA thiolase: pcaF (EB354_00260).

Reaction sequence 7 (genes listed for only part of it)
Step 1: beta-D-Glucose 6-phosphate <=> D-Glucono-1,5-lactone 6-phosphate. Reaction R02736 or R10907.
Step 2: D-Glucono-1,5-lactone 6-phosphate <=> 6-Phospho-D-gluconate. Reaction R02035.
Step 3: 6-Phospho-D-gluconate <=> D-Ribulose 5-phosphate. Reaction R01528 or R10221.
Step 4: D-Ribulose 5-phosphate <=> D-Xylulose 5-phosphate. Reaction R01529 (EB354_07290), as in step 4 of reaction sequence 1.
Step 5: From the product of step 3: D-Ribulose 5-phosphate <=> D-Ribose 5-phosphate. Reaction R01056 (rpiB), as in step 5 of reaction sequence 1.
Step 6: D-Ribose 5-phosphate + D-Xylulose 5-phosphate <=> Sedoheptulose 7-phosphate + D-Glyceraldehyde 3-phosphate. Reaction R01641 (EB354_15515, EB354_15520), as in step 3 of reaction sequence 1.
Step 7: Sedoheptulose 7-phosphate + D-Glyceraldehyde 3-phosphate <=> D-Erythrose 4-phosphate + D-Fructose 6-phosphate. Reaction R08575 (fsa), as in step 2 of reaction sequence 1.
Step 8: D-Erythrose 4-phosphate + D-Xylulose 5-phosphate <=> D-Fructose 6-phosphate + D-Glyceraldehyde 3-phosphate. Reaction R01067 (EB354_15515, EB354_15520), as in step 1 of reaction sequence 1.
Step 9: D-Fructose 6-phosphate <=> alpha-D-Glucose 6-phosphate. alpha-D-Glucose 6-phosphate <=> D-Fructose 6-phosphate (R13199, EC 5.3.1.9). Catalysed by glucose-6-phosphate isomerase: EB354_20975.
Step 10: alpha-D-Glucose 6-phosphate <=> beta-D-Glucose 6-phosphate (R02739, EC 5.3.1.9). Catalysed by glucose-6-phosphate isomerase: EB354_20975.

Reaction sequence 8 (genes listed for only part of it)
Step 1: Oxaloacetate + Propanoyl-CoA <=> 2-Methylcitrate. Reaction R00931.
Step 2: 2-Methylcitrate <=> 2-Methyl-trans-aconitate. Reaction R11263.
Step 3: 2-Methyl-trans-aconitate <=> (Z)-But-2-ene-1,2,3-tricarboxylate. Reaction R11264.
Step 4: (Z)-But-2-ene-1,2,3-tricarboxylate <=> (2S,3R)-3-Hydroxybutane-1,2,3-tricarboxylate. (2S,3R)-3-Hydroxybutane-1,2,3-tricarboxylate <=> (Z)-But-2-ene-1,2,3-tricarboxylate + H2O (R04425, EC 4.2.1.99). Catalysed by aconitate hydratase 2 / 2-methylisocitrate dehydratase: EB354_21215.
Step 5: (2S,3R)-3-Hydroxybutane-1,2,3-tricarboxylate <=> Succinate. (2S,3R)-3-Hydroxybutane-1,2,3-tricarboxylate <=> Pyruvate + Succinate (R00409, EC 4.1.3.30). Catalysed by isocitrate/methylisocitrate lyase: aceA (EB354_01220).
Step 6: Succinate <=> Fumarate. Reaction R02164 (EB354_09385, EB354_22350, EB354_09390, EB354_22355, EB354_09380, EB354_22345), as in step 6 of reaction sequence 5.
Step 7: Fumarate <=> (S)-Malate. Reaction R01082 (EB354_19175, fumC), as in step 5 of reaction sequence 5.
Step 8: (S)-Malate <=> Oxaloacetate. Reaction R00342 (EB354_04175), as in step 2 of reaction sequence 3. Alternatively: (S)-Malate + Quinone <=> Oxaloacetate + Hydroquinone (R00361, EC 1.1.5.4). Catalysed by malate dehydrogenase (quinone): mqo (EB354_15905).

Further reactions
Acetyl-CoA <=> Malonyl-CoA. ATP + Acetyl-CoA + HCO3- <=> ADP + Orthophosphate + Malonyl-CoA (R00742, EC 6.4.1.2). Catalysed by acetyl-CoA carboxylase, biotin carboxylase subunit: accC (EB354_22070); acetyl-CoA carboxylase carboxyl transferase subunit alpha: EB354_21970; acetyl-CoA carboxylase carboxyl transferase subunit beta: accD (EB354_19770); acetyl-CoA carboxylase biotin carboxyl carrier protein: accB (EB354_22075).
(S)-Methylmalonyl-CoA <=> (R)-Methylmalonyl-CoA. (R)-Methylmalonyl-CoA <=> (S)-Methylmalonyl-CoA (R02765, EC 5.1.99.1). Catalysed by methylmalonyl-CoA/ethylmalonyl-CoA epimerase: mce (EB354_17030).
(R)-Methylmalonyl-CoA <=> Succinyl-CoA (R00833, EC 5.4.99.2). Catalysed by methylmalonyl-CoA mutase: EB354_06705, EB354_20860.
(S)-3-Hydroxybutanoyl-CoA <=> Acetoacetyl-CoA. (S)-3-Hydroxybutanoyl-CoA + NAD+ <=> Acetoacetyl-CoA + NADH + H+ (R01975, EC 1.1.1.35). Catalysed by 3-hydroxyacyl-CoA dehydrogenase: EB354_08120.
Acetoacetyl-CoA <=> Acetyl-CoA. 2 Acetyl-CoA <=> CoA + Acetoacetyl-CoA (R00238, EC 2.3.1.9). Catalysed by acetyl-CoA C-acetyltransferase: EB354_06785.
(2S)-Ethylmalonyl-CoA <=> (2R)-Ethylmalonyl-CoA (R09979, EC 5.1.99.1). Catalysed by methylmalonyl-CoA/ethylmalonyl-CoA epimerase: mce.
Oxaloacetate + Acetyl-CoA <=> Citrate. Citrate + CoA <=> Acetyl-CoA + H2O + Oxaloacetate (R00351, EC 2.3.3.1). Catalysed by citrate synthase: EB354_17880.
Isocitrate <=> Oxalosuccinate. Isocitrate + NADP+ <=> Oxalosuccinate + NADPH + H+ (R01899, EC 1.1.1.42). Catalysed by isocitrate dehydrogenase: EB354_11940.
Oxalosuccinate <=> 2-Oxoglutarate. Oxalosuccinate <=> 2-Oxoglutarate + CO2 (R00268, EC 1.1.1.42). Catalysed by isocitrate dehydrogenase: EB354_11940.
2-Oxoglutarate <=> L-Glutamate. L-Glutamate + NADP+ + H2O <=> 2-Oxoglutarate + Ammonia + NADPH + H+ (R00248, EC 1.4.1.4). Catalysed by glutamate dehydrogenase (NADP+): EB354_19515.
5-Oxopentanoate <=> Glutarate. 5-Oxopentanoate + NAD+ + H2O <=> Glutarate + NADH + H+ (R02401, EC 1.2.1.20). Catalysed by succinate-semialdehyde dehydrogenase / glutarate-semialdehyde dehydrogenase: EB354_22450.
Glutaryl-CoA <=> Crotonoyl-CoA. Glutaryl-CoA + Electron-transferring flavoprotein <=> Crotonoyl-CoA + Reduced electron-transferring flavoprotein + CO2 (R02488, EC 1.3.8.6). Catalysed by glutaryl-CoA dehydrogenase: EB354_08475, EB354_21000.
Glycine <=> L-Serine. 5,10-Methylenetetrahydrofolate + Glycine + H2O <=> Tetrahydrofolate + L-Serine (R00945, EC 2.1.2.1). Catalysed by glycine hydroxymethyltransferase: EB354_02580.
Hydroxypyruvate <=> D-Glycerate. D-Glycerate + NAD+ <=> Hydroxypyruvate + NADH + H+ (R01388, EC 1.1.1.26). Catalysed by glyoxylate reductase: EB354_04420.
2-Phospho-D-glycerate <=> Phosphoenolpyruvate. 2-Phospho-D-glycerate <=> Phosphoenolpyruvate + H2O (R00658, EC 4.2.1.11). Catalysed by enolase 1/2/3: EB354_17885.
2-Hydroxy-6-ketononatrienedioate <=> 2-Hydroxy-2,4-pentadienoate. 2-Hydroxy-6-ketononatrienedioate + H2O <=> 2-Hydroxy-2,4-pentadienoate + Fumarate (R06789, EC 3.7.1.14). Catalysed by 2-hydroxy-6-oxonona-2,4-dienedioate hydrolase: EB354_20370.
4-Methylbenzyl alcohol <=> p-Tolualdehyde. 4-Methylbenzyl alcohol + NAD+ <=> p-Tolualdehyde + NADH + H+ (R05282, EC 1.1.1.90). Catalysed by aryl-alcohol dehydrogenase: EB354_03380.
2-Methylbenzyl alcohol <=> 2-Methylbenzaldehyde. 2-Methylbenzyl alcohol + NAD+ <=> 2-Methylbenzaldehyde + NADH + H+ (R05348, EC 1.1.1.90). Catalysed by aryl-alcohol dehydrogenase: EB354_03380.
3-Methylbenzyl alcohol <=> 3-Methylbenzaldehyde. 3-Methylbenzyl alcohol + NAD+ <=> 3-Methylbenzaldehyde + NADH + H+ (R05347, EC 1.1.1.90). Catalysed by aryl-alcohol dehydrogenase: EB354_03380.
Coenzyme M 7-mercaptoheptanoylthreonine-phosphate heterodisulfide <=> Coenzyme B + Coenzyme M. Coenzyme M 7-mercaptoheptanoylthreonine-phosphate heterodisulfide + Dihydromethanophenazine <=> Coenzyme B + Coenzyme M + Methanophenazine (R04540, EC 1.8.98.1). Catalysed by heterodisulfide reductase subunit D: EB354_21035.
Acetate <=> Acetyl-CoA. ATP + Acetate + CoA <=> AMP + Diphosphate + Acetyl-CoA (R00235, EC 6.2.1.1). Catalysed by acetyl-CoA synthetase: acs (EB354_09770).
10-Formyltetrahydrofolate <=> 5,10-Methenyltetrahydrofolate. 5,10-Methenyltetrahydrofolate + H2O <=> 10-Formyltetrahydrofolate + H+ (R01655, EC 3.5.4.9). Catalysed by methylenetetrahydrofolate dehydrogenase (NADP+) / methenyltetrahydrofolate cyclohydrolase: EB354_20970.
5,10-Methenyltetrahydrofolate <=> 5,10-Methylenetetrahydrofolate. 5,10-Methylenetetrahydrofolate + NADP+ <=> 5,10-Methenyltetrahydrofolate + NADPH (R01220, EC 1.5.1.5). Catalysed by methylenetetrahydrofolate dehydrogenase (NADP+) / methenyltetrahydrofolate cyclohydrolase: EB354_20970.
5,10-Methylenetetrahydrofolate <=> 5-Methyltetrahydrofolate. 5-Methyltetrahydrofolate + NAD+ <=> 5,10-Methylenetetrahydrofolate + NADH + H+ (R07168, EC 1.5.1.54). Catalysed by methylenetetrahydrofolate reductase (NADH): metF (EB354_17680).
(2R)-3-Sulfolactate <=> 3-Sulfopyruvate. (2R)-3-Sulfolactate + NAD+ <=> 3-Sulfopyruvate + NADH + H+ (R07136, EC 1.1.1.37). Catalysed by malate dehydrogenase: EB354_04175.
L-Aspartate <=> 4-Phospho-L-aspartate. ATP + L-Aspartate <=> ADP + 4-Phospho-L-aspartate (R00480, EC 2.7.2.4). Catalysed by aspartate kinase: EB354_15075.
4-Phospho-L-aspartate <=> L-Aspartate 4-semialdehyde. L-Aspartate 4-semialdehyde + Orthophosphate + NADP+ <=> 4-Phospho-L-aspartate + NADPH + H+ (R02291, EC 1.2.1.11). Catalysed by aspartate-semialdehyde dehydrogenase: EB354_18665.
D-Fructose 6-phosphate <=> D-Fructose 1,6-bisphosphate. ATP + D-Fructose 6-phosphate <=> ADP + D-Fructose 1,6-bisphosphate (R00756, EC 2.7.1.11). Catalysed by 6-phosphofructokinase 1: pfkA (EB354_16220).
Oxaloacetate <=> Phosphoenolpyruvate. ATP + Oxaloacetate <=> ADP + Phosphoenolpyruvate + CO2 (R00341, EC 4.1.1.49). Catalysed by phosphoenolpyruvate carboxykinase (ATP): pckA (EB354_11220), pckA (EB354_18295).
(S)-Malate <=> Pyruvate + CO2. (S)-Malate + NADP+ <=> Pyruvate + CO2 + NADPH + H+ (R00216, EC 1.1.1.40). Catalysed by malate dehydrogenase (oxaloacetate-decarboxylating)(NADP+): EB354_00465.
Sulfate <=> Adenylyl sulfate. ATP + Sulfate <=> Diphosphate + Adenylyl sulfate (R00529, EC 2.7.7.4). Catalysed by sulfate adenylyltransferase subunit 1: EB354_12520; sulfate adenylyltransferase subunit 2: cysD (EB354_12525).
3'-Phosphoadenylyl sulfate <=> Sulfite. Thioredoxin + 3'-Phosphoadenylyl sulfate <=> Thioredoxin disulfide + Sulfite + Adenosine 3',5'-bisphosphate (R02021, EC 1.8.4.8). Catalysed by phosphoadenosine phosphosulfate reductase: EB354_12530.
Sulfite <=> Hydrogen sulfide. Hydrogen sulfide + 3 NADP+ + 3 H2O <=> Sulfite + 3 NADPH + 3 H+ (R00858, EC 1.8.1.2). Catalysed by sulfite reductase (NADPH) flavoprotein alpha-component: EB354_07160.
Benzyl alcohol <=> Benzaldehyde. Benzyl alcohol + NAD+ <=> Benzaldehyde + NADH + H+ (R01763, EC 1.1.1.90). Catalysed by aryl-alcohol dehydrogenase: EB354_03380.
Nitrite <=> Nitrate. Nitrite + Acceptor + H2O <=> Nitrate + Reduced acceptor (R00798, EC 1.7.99.-). Catalysed by assimilatory nitrate reductase catalytic subunit: EB354_10690.
Nitrite <=> Nitric oxide. Nitric oxide + H2O + Ferricytochrome c <=> Nitrite + Ferrocytochrome c + H+ (R00783, EC 1.7.2.1). Catalysed by nitrite reductase (NO-forming): nirK (EB354_10605).
Nitrite <=> Nitric oxide. Nitric oxide + H2O + Oxidized azurin <=> Nitrite + Reduced azurin + H+ (R00785, EC 1.7.2.1). Catalysed by nitrite reductase (NO-forming): nirK.
Thiosulfate <=> Tetrathionate. 2 Thiosulfate + Decylubiquinone <=> Tetrathionate + Decylubiquinol (R07177, EC 1.8.5.2). Catalysed by thiosulfate dehydrogenase (quinone): EB354_02060; thiosulfate dehydrogenase (quinone) large subunit: EB354_07610.
Nitric oxide <=> Nitrous oxide. 2 Nitric oxide + 2 Ferrocytochrome c + 2 H+ <=> Nitrous oxide + 2 Ferricytochrome c + H2O (R00294, EC 1.7.2.5). Catalysed by nitric oxide reductase subunit B: EB354_10475, EB354_10580.
Acetaldehyde <=> Acetate. Acetaldehyde + NAD+ + H2O <=> Acetate + NADH + H+ (R00710, EC 1.2.1.3). Catalysed by aldehyde dehydrogenase (NAD+): EB354_06560, EB354_11620, EB354_12780.
Acetaldehyde <=> Acetate. Acetaldehyde + NADP+ + H2O <=> Acetate + NADPH + H+ (R00711, EC 1.2.1.-). Catalysed by aldehyde dehydrogenase: EB354_15195.
Glycolate <=> Glyoxylate. Glycolate + NAD+ <=> Glyoxylate + NADH + H+ (R00717, EC 1.1.1.26). Catalysed by glyoxylate reductase: EB354_04420.
Succinate + 2-Hydroxy-2,4-pentadienoate <=> 2-Hydroxy-6-oxonona-2,4-diene-1,9-dioate. 2-Hydroxy-2,4-pentadienoate + Succinate <=> 2-Hydroxy-6-oxonona-2,4-diene-1,9-dioate + H2O (R02603, EC 3.7.1.14). Catalysed by 2-hydroxy-6-oxonona-2,4-dienedioate hydrolase: EB354_20370.
Fumarate + Acetoacetate <=> 4-Fumarylacetoacetate. Acetoacetate + Fumarate <=> 4-Fumarylacetoacetate + H2O (R01364, EC 3.7.1.2). Catalysed by fumarylacetoacetase: fahA (EB354_01695).
(S)-Malate <=> Glyoxylate. (S)-Malate + CoA <=> Acetyl-CoA + H2O + Glyoxylate (R00472, EC 2.3.3.9). Catalysed by malate synthase: aceB (EB354_01215).
Pyruvate <=> Phosphoenolpyruvate. ATP + Pyruvate <=> ADP + Phosphoenolpyruvate (R00200, EC 2.7.1.40). Catalysed by pyruvate kinase: pyk (EB354_22455).
Pyruvate <=> Acetyl-CoA. Pyruvate + CoA + NAD+ <=> Acetyl-CoA + CO2 + NADH + H+ (R00209, EC 1.2.1.104). Catalysed by pyruvate dehydrogenase E1 component subunit alpha: pdhA (EB354_07100); pyruvate dehydrogenase E1 component subunit beta: EB354_01380; dihydrolipoyl dehydrogenase: lpdA (EB354_04605), lpdA (EB354_06190); pyruvate dehydrogenase E2 component (dihydrolipoyllysine-residue acetyltransferase): EB354_07105.
Succinate semialdehyde <=> Succinate. Succinate semialdehyde + NAD+ + H2O <=> Succinate + NADH + H+ (R00713, EC 1.2.1.16). Catalysed by succinate-semialdehyde dehydrogenase / glutarate-semialdehyde dehydrogenase: EB354_22450.
Succinate semialdehyde <=> Succinate. Succinate semialdehyde + NADP+ + H2O <=> Succinate + NADPH + H+ (R00714, EC 1.2.1.16, 1.2.1.79). Catalysed by succinate-semialdehyde dehydrogenase / glutarate-semialdehyde dehydrogenase: EB354_22450.
(S)-3-Hydroxybutanoyl-CoA <=> Acetoacetyl-CoA. (S)-3-Hydroxybutanoyl-CoA + NADP+ <=> Acetoacetyl-CoA + NADPH + H+ (R01976, EC 1.1.1.157). Catalysed by 3-hydroxybutyryl-CoA dehydrogenase: EB354_00245, EB354_12405.
2-Oxoglutarate <=> Succinyl-CoA. 2-Oxoglutarate + CoA + NAD+ <=> Succinyl-CoA + CO2 + NADH + H+ (R08549, EC 1.2.1.105). Catalysed by 2-oxoglutarate dehydrogenase E1 component: EB354_06525; dihydrolipoyl dehydrogenase: lpdA; 2-oxoglutarate dehydrogenase E2 component (dihydrolipoamide succinyltransferase): odhB (EB354_06530), EB354_06610.
(S)-4-Amino-5-oxopentanoate <=> 5-Aminolevulinate. 5-Aminolevulinate <=> (S)-4-Amino-5-oxopentanoate (R02272, EC 5.4.3.8). Catalysed by glutamate-1-semialdehyde 2,1-aminomutase: hemL (EB354_15300).
5-Aminolevulinate <=> Porphobilinogen. 2 5-Aminolevulinate <=> Porphobilinogen + 2 H2O (R00036, EC 4.2.1.24). Catalysed by porphobilinogen synthase: hemB (EB354_02900).
Porphobilinogen <=> Hydroxymethylbilane. 4 Porphobilinogen + H2O <=> Hydroxymethylbilane + 4 Ammonia (R00084, EC 2.5.1.61). Catalysed by hydroxymethylbilane synthase: EB354_19290.
Hydroxymethylbilane <=> Uroporphyrinogen III. Hydroxymethylbilane <=> Uroporphyrinogen III + H2O (R03165, EC 4.2.1.75). Catalysed by uroporphyrinogen-III synthase: EB354_18810, EB354_19305.
Isocitrate <=> Glyoxylate. Isocitrate <=> Succinate + Glyoxylate (R00479, EC 4.1.3.1). Catalysed by isocitrate/methylisocitrate lyase: aceA.
3-Phospho-D-glycerate <=> 3-Phosphonooxypyruvate. 3-Phospho-D-glycerate + NAD+ <=> 3-Phosphonooxypyruvate + NADH + H+ (R01513, EC 1.1.1.95). Catalysed by D-3-phosphoglycerate dehydrogenase / 2-oxoglutarate reductase: EB354_05890, EB354_08550, EB354_21240.
D-Glyceraldehyde 3-phosphate <=> 3-Phospho-D-glycerate. D-Glyceraldehyde 3-phosphate + NADP+ + H2O <=> 3-Phospho-D-glycerate + NADPH + H+ (R01058, EC 1.2.1.9). Catalysed by glyceraldehyde-3-phosphate dehydrogenase (NADP+): EB354_12010.
D-Ribose 5-phosphate <=> 5-Phospho-alpha-D-ribose 1-diphosphate. ATP + D-Ribose 5-phosphate <=> AMP + 5-Phospho-alpha-D-ribose 1-diphosphate (R01049, EC 2.7.6.1). Catalysed by ribose-phosphate pyrophosphokinase: EB354_19340.
L-Serine <=> O-Acetyl-L-serine. L-Serine + Acetyl-CoA <=> O-Acetyl-L-serine + CoA (R00586, EC 2.3.1.30). Catalysed by serine O-acetyltransferase: EB354_18515.
L-Serine <=> 5,10-Methylenetetrahydromethanopterin. L-Serine + 5,6,7,8-Tetrahydromethanopterin <=> 5,10-Methylenetetrahydromethanopterin + Glycine + H2O (R09099, EC 2.1.2.1). Catalysed by glycine hydroxymethyltransferase: EB354_02580.
2-Phospho-D-glycerate <=> 3-Phospho-D-glycerate (R01518, EC 5.4.2.12). Catalysed by 2,3-bisphosphoglycerate-independent phosphoglycerate mutase: EB354_08355.
alpha-D-Glucose 6-phosphate <=> beta-D-Fructose 6-phosphate (R02740, EC 5.3.1.9). Catalysed by glucose-6-phosphate isomerase: EB354_20975.
Homogentisate <=> 4-Maleylacetoacetate. Homogentisate + Oxygen <=> 4-Maleylacetoacetate (R02519, EC 1.13.11.5). Catalysed by homogentisate 1,2-dioxygenase: EB354_01720.
L-Aspartate 4-semialdehyde <=> (2S,4S)-4-Hydroxy-2,3,4,5-tetrahydrodipicolinate. L-Aspartate 4-semialdehyde + Pyruvate <=> (2S,4S)-4-Hydroxy-2,3,4,5-tetrahydrodipicolinate + H2O (R10147, EC 4.3.3.7). Catalysed by 4-hydroxy-tetrahydrodipicolinate synthase: EB354_15860.
L-2,4-Diaminobutanoate <=> 1,3-Diaminopropane. L-2,4-Diaminobutanoate <=> 1,3-Diaminopropane + CO2 (R07650, EC 4.1.1.86). Catalysed by L-2,4-diaminobutyrate decarboxylase: EB354_00485.
3-Hydroxypimeloyl-CoA <=> 3-Oxopimeloyl-CoA. 3-Hydroxypimeloyl-CoA + NAD+ <=> 3-Oxopimeloyl-CoA + NADH + H+ (R05305, EC 1.1.1.35). Catalysed by 3-hydroxyacyl-CoA dehydrogenase: EB354_08120.
5-Hydroxyisourate <=> 5-Hydroxy-2-oxo-4-ureido-2,5-dihydro-1H-imidazole-5-carboxylate. 5-Hydroxyisourate + H2O <=> 5-Hydroxy-2-oxo-4-ureido-2,5-dihydro-1H-imidazole-5-carboxylate (R06601, EC 3.5.2.17). Catalysed by 5-hydroxyisourate hydrolase: uraH (EB354_03425).
Urea <=> HCO3- + Ammonia. Urea + 2 H2O <=> HCO3- + 2 Ammonia (R13420, EC 3.5.1.5). Catalysed by urease subunit alpha: ureC (EB354_13150); urease subunit beta: ureB (EB354_13145); urease subunit gamma: ureA (EB354_13140).
Ammonia <=> L-Glutamine. ATP + L-Glutamate + Ammonia <=> ADP + Orthophosphate + L-Glutamine (R00253, EC 6.3.1.2). Catalysed by glutamine synthetase: EB354_19245.
3'-Phosphoadenylyl sulfate <=> Adenylyl sulfate. 3'-Phosphoadenylyl sulfate + H2O <=> Adenylyl sulfate + Orthophosphate (R00508, EC 3.1.3.7). Catalysed by bifunctional oligoribonuclease and PAP phosphatase NrnA: EB354_22120.
O-Succinyl-L-homoserine + Hydrogen sulfide <=> L-Homocysteine + Succinate (R01288, EC 2.5.1.-). Catalysed by O-succinylhomoserine sulfhydrylase: EB354_17705.
Thiosulfate <=> Sulfite. Thiosulfate + Cyanide ion <=> Sulfite + Thiocyanate (R01931, EC 2.8.1.1). Catalysed by thiosulfate/3-mercaptopyruvate sulfurtransferase: EB354_19635.
UDP-glucose <=> UDP-glucuronate. UDP-glucose + H2O + 2 NAD+ <=> UDP-glucuronate + 2 NADH + 2 H+ (R00286, EC 1.1.1.22). Catalysed by UDPglucose 6-dehydrogenase: EB354_18355.
Ethanol <=> Acetaldehyde. Ethanol + NADP+ <=> Acetaldehyde + NADPH + H+ (R00746, EC 1.1.1.2). Catalysed by alcohol dehydrogenase (NADP+): EB354_00190.
Ethanol <=> Acetaldehyde. Ethanol + NAD+ <=> Acetaldehyde + NADH + H+ (R00754, EC 1.1.1.1). Catalysed by alcohol dehydrogenase, propanol-preferring: adhP (EB354_15190).
D-Fructose 1-phosphate <=> Glycerone phosphate. D-Fructose 1-phosphate <=> Glycerone phosphate + D-Glyceraldehyde (R02568, EC 4.1.2.13). Catalysed by fructose-bisphosphate aldolase, class II: EB354_19765.
beta-D-Glucose <=> D-Glucono-1,5-lactone. beta-D-Glucose + NAD+ <=> D-Glucono-1,5-lactone + NADH + H+ (R01520, EC 1.1.1.47). Catalysed by glucose 1-dehydrogenase: EB354_15885.
D-Glucono-1,5-lactone <=> D-Gluconic acid. D-Glucono-1,5-lactone + H2O <=> D-Gluconic acid (R01519, EC 3.1.1.17). Catalysed by gluconolactonase: EB354_12095.
beta-D-Glucose <=> D-Glucono-1,5-lactone. beta-D-Glucose + NADP+ <=> D-Glucono-1,5-lactone + NADPH + H+ (R01521, EC 1.1.1.47). Catalysed by glucose 1-dehydrogenase: EB354_15885.
beta-D-Glucose <=> beta-D-Glucose 6-phosphate. ATP + beta-D-Glucose <=> ADP + beta-D-Glucose 6-phosphate (R01600, EC 2.7.1.2). Catalysed by glucokinase: EB354_13740; glucokinase: EB354_20565.
alpha-D-Glucose <=> alpha-D-Glucose 6-phosphate. ATP + alpha-D-Glucose <=> ADP + alpha-D-Glucose 6-phosphate (R01786, EC 2.7.1.2). Catalysed by glucokinase: EB354_13740; glucokinase: EB354_20565.
D-Glucose 1-phosphate <=> alpha-D-Glucose 6-phosphate (R00959, EC 5.4.2.2). Catalysed by phosphoglucomutase: EB354_07410.
Cholesterol <=> Cholest-4-en-3-one. Cholesterol + Oxygen <=> Cholest-4-en-3-one + Hydrogen peroxide (R01459, EC 1.1.3.6). Catalysed by cholesterol oxidase: EB354_04100.
D-Glucuronate <=> D-Fructuronate (R01482, EC 5.3.1.12). Catalysed by glucuronate isomerase: EB354_16790.
Pyridoxamine <=> Pyridoxal. Pyridoxamine + H2O + Oxygen <=> Pyridoxal + Ammonia + Hydrogen peroxide (R01710, EC 1.4.3.5). Catalysed by pyridoxamine 5'-phosphate oxidase: pdxH (EB354_01425).
Pyridoxine <=> Pyridoxal. Pyridoxine + Oxygen <=> Pyridoxal + Hydrogen peroxide (R01711, EC 1.4.3.5). Catalysed by pyridoxamine 5'-phosphate oxidase: pdxH.
L-Threonine <=> Glycine. L-Threonine <=> Glycine + Acetaldehyde (R00751, EC 4.1.2.48). Catalysed by threonine aldolase: EB354_07465.
Pectin <=> Pectate. Pectin + n H2O <=> n Methanol + Pectate (R02362, EC 3.1.1.11). Catalysed by pectinesterase: EB354_16815, EB354_16855.
Pectate <=> 4-(4-Deoxy-alpha-D-gluc-4-enuronosyl)-D-galacturonate. Pectate <=> 4-(4-Deoxy-alpha-D-gluc-4-enuronosyl)-D-galacturonate + Pectate (R02361, EC 4.2.2.2). Catalysed by pectate lyase: EB354_09455.
L-Rhamnose <=> L-Rhamnulose (R02437, EC 5.3.1.14). Catalysed by L-rhamnose isomerase / sugar isomerase: EB354_10285.
epsilon-Caprolactone <=> 6-Hydroxyhexanoic acid. epsilon-Caprolactone + H2O <=> 6-Hydroxyhexanoic acid (R03751, EC 3.1.1.17). Catalysed by gluconolactonase: EB354_12095.
LL-2,6-Diaminoheptanedioate <=> meso-2,6-Diaminoheptanedioate (R02735, EC 5.1.1.7). Catalysed by diaminopimelate epimerase: EB354_09880.
meso-2,6-Diaminoheptanedioate <=> L-Lysine. meso-2,6-Diaminoheptanedioate <=> L-Lysine + CO2 (R00451, EC 4.1.1.20). Catalysed by diaminopimelate decarboxylase: lysA (EB354_19120).
D-Allose 6-phosphate <=> D-Allulose 6-phosphate (R09030, EC 5.3.1.6). Catalysed by ribose 5-phosphate isomerase B: rpiB.
3-Hydroxy-3-(4-methylpent-3-en-1-yl)glutaryl-CoA <=> 7-Methyl-3-oxo-6-octenoyl-CoA. 3-Hydroxy-3-(4-methylpent-3-en-1-yl)glutaryl-CoA <=> 7-Methyl-3-oxo-6-octenoyl-CoA + Acetate (R08090, EC 4.1.3.4). Catalysed by hydroxymethylglutaryl-CoA lyase: EB354_19650.
O-Phospho-L-serine <=> 3-Phosphonooxypyruvate. O-Phospho-L-serine + 2-Oxoglutarate <=> 3-Phosphonooxypyruvate + L-Glutamate (R04173, EC 2.6.1.52). Catalysed by phosphoserine aminotransferase: serC (EB354_08545).
2,3,4,5-Tetrahydrodipicolinate <=> (2S,4S)-4-Hydroxy-2,3,4,5-tetrahydrodipicolinate. 2,3,4,5-Tetrahydrodipicolinate + NAD+ + H2O <=> (2S,4S)-4-Hydroxy-2,3,4,5-tetrahydrodipicolinate + NADH + H+ (R04198, EC 1.17.1.8). Catalysed by 4-hydroxy-tetrahydrodipicolinate reductase: dapB (EB354_01875), EB354_10975.
2,3,4,5-Tetrahydrodipicolinate <=> (2S,4S)-4-Hydroxy-2,3,4,5-tetrahydrodipicolinate. 2,3,4,5-Tetrahydrodipicolinate + NADP+ + H2O <=> (2S,4S)-4-Hydroxy-2,3,4,5-tetrahydrodipicolinate + NADPH + H+ (R04199, EC 1.17.1.8). Catalysed by 4-hydroxy-tetrahydrodipicolinate reductase: dapB, EB354_10975.
2,3,4,5-Tetrahydrodipicolinate <=> N-Succinyl-2-L-amino-6-oxoheptanedioate. Succinyl-CoA + 2,3,4,5-Tetrahydrodipicolinate + H2O <=> CoA + N-Succinyl-2-L-amino-6-oxoheptanedioate (R04365, EC 2.3.1.117). Catalysed by 2,3,4,5-tetrahydropyridine-2,6-dicarboxylate N-succinyltransferase: EB354_07885.
N-Succinyl-LL-2,6-diaminoheptanedioate <=> N-Succinyl-2-L-amino-6-oxoheptanedioate. N-Succinyl-LL-2,6-diaminoheptanedioate + 2-Oxoglutarate <=> N-Succinyl-2-L-amino-6-oxoheptanedioate + L-Glutamate (R04475, EC 2.6.1.17). Catalysed by acetylornithine/N-succinyldiaminopimelate aminotransferase: EB354_01400, EB354_09705.
Chloroacetaldehyde <=> Chloroacetic acid. Chloroacetaldehyde + NAD+ + H2O <=> Chloroacetic acid + NADH + H+ (R05286, EC 1.2.1.3). Catalysed by aldehyde dehydrogenase (NAD+): EB354_06560, EB354_11620, EB354_12780.
Chloroacetic acid <=> Glycolate. Chloroacetic acid + H2O <=> Glycolate + Hydrochloric acid (R05287, EC 3.8.1.2). Catalysed by 2-haloacid dehalogenase: EB354_09570.
trans-3-Chloro-2-propene-1-ol <=> trans-3-Chloroallyl aldehyde. trans-3-Chloro-2-propene-1-ol + NAD+ <=> trans-3-Chloroallyl aldehyde + NADH + H+ (R05233, EC 1.1.1.1). Catalysed by alcohol dehydrogenase, propanol-preferring: adhP.
trans-3-Chloroallyl aldehyde <=> trans-3-Chloroacrylic acid. trans-3-Chloroallyl aldehyde + H2O <=> trans-3-Chloroacrylic acid + 2 H+ (R05237, EC 1.2.1.3). Catalysed by aldehyde dehydrogenase (NAD+): EB354_06560, EB354_11620, EB354_12780.
cis-3-Chloro-2-propene-1-ol <=> cis-3-Chloroallyl aldehyde. cis-3-Chloro-2-propene-1-ol + NAD+ <=> cis-3-Chloroallyl aldehyde + NADH + H+ (R05234, EC 1.1.1.1). Catalysed by alcohol dehydrogenase, propanol-preferring: adhP.
cis-3-Chloroallyl aldehyde <=> cis-3-Chloroacrylic acid. cis-3-Chloroallyl aldehyde + H2O <=> cis-3-Chloroacrylic acid + 2 H+ (R05238, EC 1.2.1.3). Catalysed by aldehyde dehydrogenase (NAD+): EB354_06560, EB354_11620, EB354_12780.
1-Hydroxymethylnaphthalene <=> 1-Naphthaldehyde. 1-Hydroxymethylnaphthalene + NAD+ <=> 1-Naphthaldehyde + NADH + H+ (R06917, EC 1.1.1.1). Catalysed by alcohol dehydrogenase, propanol-preferring: adhP.
(2-Naphthyl)methanol <=> 2-Naphthaldehyde. (2-Naphthyl)methanol + NAD+ <=> 2-Naphthaldehyde + NADH + H+ (R06927, EC 1.1.1.1). Catalysed by alcohol dehydrogenase, propanol-preferring: adhP.
L-Fucose <=> L-Fucono-1,5-lactone. L-Fucose + NAD+ <=> L-Fucono-1,5-lactone + NADH + H+ (R08926, EC 1.1.1.122). Catalysed by D-threo-aldose 1-dehydrogenase: EB354_07600.

Other genes on the map
EB354_16800: 5-dehydro-4-deoxy-D-glucuronate isomerase [K01815; EC 5.3.1.17]
EB354_11555: cupin domain-containing protein [K26933; EC 4.2.99.25]
EB354_16865: cupin domain-containing protein [K26933; EC 4.2.99.25]

Name of this pathway: Microbial metabolism in diverse environments - Chryseobacterium balustinum
KEGG pathway cbp01120
Class: Pathway map

Modules complete in this genome
Pentose phosphate pathway, non-oxidative phase, fructose-6P => ribose-5P (M00007)
Galacturonate degradation, bacteria, galacturonate => pyruvate + glyceraldehyde-3P (M00631)
CAM (Crassulacean acid metabolism), dark (M00168)
